A KEGG organism pathway
Organism: Synechococcus sp. LA31 (Prokaryotes > Bacteria > Cyanobacteriota > Synechococcus)
Derived from the reference map by orthology, which does not show that the pathway is active here.
Only part of this genome's gene assignments is listed here.

Reactions
Glycine => L-Serine. 5,10-Methylenetetrahydrofolate + Glycine + H2O <=> Tetrahydrofolate + L-Serine (R00945, EC 2.1.2.1). Catalysed by glycine hydroxymethyltransferase: KJJ24_10385.
L-Serine => Hydroxypyruvate. L-Serine + Glyoxylate <=> Hydroxypyruvate + Glycine (R00588, EC 2.6.1.45). Catalysed by alanine-glyoxylate transaminase / serine-glyoxylate transaminase / serine-pyruvate transaminase: KJJ24_03735.
2-Phospho-D-glycerate <=> Phosphoenolpyruvate. 2-Phospho-D-glycerate <=> Phosphoenolpyruvate + H2O (R00658, EC 4.2.1.11). Catalysed by enolase 1/2/3: eno (KJJ24_12820).
Phosphoenolpyruvate => Oxaloacetate. Orthophosphate + Oxaloacetate <=> H2O + Phosphoenolpyruvate + CO2 (R00345, EC 4.1.1.31). Catalysed by phosphoenolpyruvate carboxylase: ppc (KJJ24_09495).
Acetate <=> Acetyl phosphate. ATP + Acetate <=> ADP + Acetyl phosphate (R00315, EC 2.7.2.1). Catalysed by acetate kinase: KJJ24_10850.
Acetate <=> Acetyl-CoA. ATP + Acetate + CoA <=> AMP + Diphosphate + Acetyl-CoA (R00235, EC 6.2.1.1). Catalysed by acetyl-CoA synthetase: acs (KJJ24_03455).
5-Amino-6-(1-D-ribitylamino)uracil => 5-Amino-5-(4-hydroxybenzyl)-6-(D-ribitylimino)-5,6-dihydrouracil. 5-Amino-6-(1-D-ribitylamino)uracil + L-Tyrosine + S-Adenosyl-L-methionine <=> 5-Amino-5-(4-hydroxybenzyl)-6-(D-ribitylimino)-5,6-dihydrouracil + Iminoglycine + L-Methionine + 5'-Deoxyadenosine (R12161, EC 2.5.1.147). Catalysed by 5-amino-6-(D-ribitylamino)uracil---L-tyrosine 4-hydroxyphenyl transferase: KJJ24_04830.
5-Amino-5-(4-hydroxybenzyl)-6-(D-ribitylimino)-5,6-dihydrouracil => 7,8-Didemethyl-8-hydroxy-5-deazariboflavin. 5-Amino-5-(4-hydroxybenzyl)-6-(D-ribitylimino)-5,6-dihydrouracil + S-Adenosyl-L-methionine <=> 7,8-Didemethyl-8-hydroxy-5-deazariboflavin + Ammonia + L-Methionine + 5'-Deoxyadenosine (R12162, EC 4.3.1.32). Catalysed by 7,8-didemethyl-8-hydroxy-5-deazariboflavin synthase: cofG (KJJ24_10070).
(2R)-O-Phospho-3-sulfolactate => (2R)-3-Sulfolactate. (2R)-O-Phospho-3-sulfolactate + H2O <=> (2R)-3-Sulfolactate + Orthophosphate (R05789, EC 3.1.3.71). Catalysed by 2-phosphosulfolactate phosphatase: KJJ24_03425.
Glycerone phosphate <=> D-Fructose 1,6-bisphosphate. D-Fructose 1,6-bisphosphate <=> Glycerone phosphate + D-Glyceraldehyde 3-phosphate (R01068, EC 4.1.2.13). Catalysed by fructose-bisphosphate aldolase, class I: KJJ24_04925; fructose-bisphosphate aldolase, class II: fba (KJJ24_05320).
D-Fructose 1,6-bisphosphate => D-Fructose 6-phosphate. D-Fructose 1,6-bisphosphate + H2O <=> D-Fructose 6-phosphate + Orthophosphate (R00762, EC 3.1.3.11). Catalysed by fructose-1,6-bisphosphatase II / sedoheptulose-1,7-bisphosphatase: glpX (KJJ24_03905).
3-Phospho-D-glycerate => 3-Phosphonooxypyruvate. 3-Phospho-D-glycerate + NAD+ <=> 3-Phosphonooxypyruvate + NADH + H+ (R01513, EC 1.1.1.95). Catalysed by D-3-phosphoglycerate dehydrogenase / 2-oxoglutarate reductase: serA (KJJ24_14560).
L-Serine => 5,10-Methylenetetrahydromethanopterin. L-Serine + 5,6,7,8-Tetrahydromethanopterin <=> 5,10-Methylenetetrahydromethanopterin + Glycine + H2O (R09099, EC 2.1.2.1). Catalysed by glycine hydroxymethyltransferase: KJJ24_10385.
2-Phospho-D-glycerate <=> 3-Phospho-D-glycerate (R01518, EC 5.4.2.12). Catalysed by 2,3-bisphosphoglycerate-independent phosphoglycerate mutase: gpmI (KJJ24_14480).
Pyruvate => Phosphoenolpyruvate. ATP + Pyruvate + H2O <=> AMP + Phosphoenolpyruvate + Orthophosphate (R00199, EC 2.7.9.2). Catalysed by pyruvate, water dikinase: ppsA (KJJ24_02835).

The pathway described above: Methane metabolism - Synechococcus sp. LA31
KEGG pathway synl00680
Class: Metabolism > Energy metabolism
